Microcystis_aeruginosa_PCC_9806_net_KBase_model (jackmeersman/ComputationalBiologyResearch): Riboflavin metabolism
Organism: Microcystis aeruginosa PCC 9806
9 reactions and 6 genes.
The model file names no subsystems; reactions are grouped by the subsystem or pathway that their identifiers have in BiGG, VMH, KEGG or MetaCyc, so a group may be only a fragment of its pathway.

- D-Ribulose5-phosphate => Formate + H+ + 3-4-dihydroxy-2-butanone4-phosphate in the cytosol_0. D ribulose 5 phosphate formate lyase L 3 4 dihydroxybutan 2 one 4 phosphate forming (EC 4.1.99.12), encoded by (kb|g.24953.CDS.2753) and (kb|g.24953.CDS.2753).
- 4--1-D-Ribitylamino-5-aminouracil + 3-4-dihydroxy-2-butanone4-phosphate <=> 2 H2O + Phosphate + H+ + 6-7-Dimethyl-8--1-D-ribityllumazine in the cytosol_0. 5 amino 6 D ribitylaminouracil butanedionetransferase (EC 2.5.1.78), encoded by kb|g.24953.CDS.1544.
- H+ + 2 6-7-Dimethyl-8--1-D-ribityllumazine => Riboflavin + 4--1-D-Ribitylamino-5-aminouracil in the cytosol_0. 6 7 Dimethyl 8 1 D ribityllumazine 6 7 dimethyl 8 1 D ribityllumazine 2 3 butanediyltransferase (EC 2.5.1.9), encoded by kb|g.24953.CDS.2487.
- ATP + Riboflavin <=> ADP + FMN + H+ in the cytosol_0. ATP:riboflavin 5'-phosphotransferase (EC 2.7.1.26), encoded by (kb|g.24953.CDS.3038) and (kb|g.24953.CDS.3038).
- ATP + FMN => PPi + FAD in the cytosol_0. ATP:FMN adenylyltransferase (EC 2.7.7.2), encoded by (kb|g.24953.CDS.3038) and (kb|g.24953.CDS.3038).
- 3 H2O + GTP => PPi + Formate + 3 H+ + 2,5-Diamino-6-(5'-phosphoribosylamino)-4-pyrimidineone in the cytosol_0. GTP 7 8 8 9 dihydrolase diphosphate forming (EC 3.5.4.25), encoded by kb|g.24953.CDS.2753.
- H2O + H+ + 2,5-Diamino-6-(5'-phosphoribosylamino)-4-pyrimidineone => NH3 + 5-Amino-6--5-phosphoribosylaminouracil in the cytosol_0. 2 5 Diamino 6 hydroxy 4 5 phosphoribosylamino pyrimidine 2 aminohydrolase (EC 3.5.4.26), encoded by (kb|g.24953.CDS.3546 or kb|g.24953.CDS.3753) and (kb|g.24953.CDS.3753).
- NADP + 5-Amino-6--5-phosphoribitylaminouracil <=> NADPH + H+ + 5-Amino-6--5-phosphoribosylaminouracil in the cytosol_0. 5-amino-6-(5-phosphoribitylamino)uracil:NADP+ 1'-oxidoreductase (EC 1.1.1.193), encoded by ((kb|g.24953.CDS.3546 or kb|g.24953.CDS.3753)) or ((kb|g.24953.CDS.3753 or kb|g.24953.CDS.3546)).
- H2O + 5-Amino-6--5-phosphoribitylaminouracil => 4--1-D-Ribitylamino-5-aminouracil + Phosphate in the cytosol_0. pyrimidine phosphatase (EC 3.1.3.-, 3.1.3.104), encoded by unknown gene.

Genes: kb|g.24953.CDS.2753, kb|g.24953.CDS.3038, kb|g.24953.CDS.1544, kb|g.24953.CDS.2487, kb|g.24953.CDS.3546, kb|g.24953.CDS.3753